AGORA2 Enterococcus faecalis B1290, a genome-scale metabolic model of Enterococcus faecalis B1290: subsystems with one or two reactions

Benzoate degradation
1. 4-oxalocrotonate tautomerase, EC 5.3.2.6
   2-Hydroxymuconate <-> 4-Oxalocrotonate  (cytosol)
   Genes: QAG_RS12590
2. 4-carboxymuconolactone decarboxylase, EC 4.1.1.44
   2-Carboxy-2,5-dihydro-5-oxofuran-2-acetate + proton -> 5-Oxo-4,5-dihydrofuran-2-acetate + Carbon dioxide  (cytosol)
   Genes: QAG_RS20680

Vitamin B6 metabolism
1. 4-Hydroxy-L-threonine synthase, EC 4.2.3.1
   Water + O-Phospho-4-hydroxy-L-threonine -> 4-Hydroxy-L-threonine + hydrogenphosphate  (cytosol)
   Genes: QAG_RS10440
2. Pyridoxal Kinase, EC 2.7.1.35
   ATP + Pyridoxal -> ADP + proton + Pyridoxal 5-phosphate  (cytosol)

Aminobenzoate degradation
1. 4-Nitrophenyl phosphate phosphohydrolase, EC 3.1.3.1, 3.1.3.2, 3.1.3.41
   4-nitrophenyl phosphate(2-) + Water -> proton + hydrogenphosphate + 4-Hydroxynitrobenzene, p-Nitrophenol  (cytosol)
   Genes: QAG_RS15690

Ascorbate and aldarate metabolism
1. L-ascorbate 6-phosphate lactonase, EC 3.1.1.-
   L-ascorbate-6-phosphate + Water -> 3-keto-L-gulonate-6-phosphate + proton  (cytosol)
   Genes: QAG_RS04465

Beta-alanine metabolism
1. Aspartate 1-Decarboxylase, EC 4.1.1.11, 4.1.1.15
   L-aspartate + proton -> beta-alanine + Carbon dioxide  (cytosol)
   Genes: 1151209.3.768.peg

Biotin metabolism
1. biotin-carboxyl-carrier-protein:carbon-dioxide ligase (ADP-forming)
   Holocarboxylase (biotin covalent bound to Lys residue of apoC) + ATP + Bicarbonate -> ADP + Carboxybiotin-carboxyl-carrier protein + proton + hydrogenphosphate  (cytosol)
   Genes: QAG_RS12685 and QAG_RS16930 and unknown gene and QAG_RS12675

Nucleotide sugar metabolism
1. Glucose-1-Phosphate Thymidylyltransferase, EC 2.7.7.24
   dTTP + D-Glucose 1-phosphate + proton -> dTDP-glucose(2-) + Diphosphate  (cytosol)
   Genes: QAG_RS09605
2. DTDPglucose 4, 6-Dehydratase, EC 4.2.1.46
   dTDP-glucose(2-) -> dTDP-4-dehydro-6-deoxy-alpha-D-glucose(2-) + Water  (cytosol)
   Genes: QAG_RS09510 or QAG_RS09595

Heparan sulfate degradation
1. B-galactosidase (Lactulose)
   Water + Lactulose -> D-Fructose + D-Galactose  (cytosol)
   Genes: 1151209.3.1535_12.peg or 1151209.3.1933_15.peg or 1151209.3.762_15.peg

tRNA Charging
1. glutamyl-tRNA reductase, EC 1.2.1.70
   L-Glutamyl-tRNA(Glu) + proton + Nicotinamide adenine dinucleotide phosphate - reduced -> L-Glutamate 1-semialdehyde + Nicotinamide adenine dinucleotide phosphate + tRNA (Glu)  (cytosol)
2. Glutamyl-tRNA synthetase, EC 6.1.1.17
   ATP + L-glutamate + tRNA (Glu) -> AMP + L-Glutamyl-tRNA(Glu) + Diphosphate  (cytosol)
   Genes: QAG_RS17620

Tetrahydrobiopterin metabolism
1. GTP Cyclohydrolase I, EC 3.5.4.16
   GTP + Water -> 7,8-dihydroneopterin 3-triphosphate(4-) + Formate + proton  (cytosol)
   Genes: 1151209.3.2553_1.peg

Miscellaneous
1. Carboxylic Acid Dissociation, EC 4.2.1.1
   Carbon dioxide + Water <-> proton + Bicarbonate  (cytosol)

Selenoamino acid metabolism
1. Cystathionine Gamma-Lyase, EC 4.4.1.1
   Water + selenomethionine <-> 2-Oxobutanoate + Methaneselenol + Ammonium  (cytosol)
   Genes: 1151209.3.2851.peg
2. Selenophosphate Synthase, EC 2.7.9.3
   ATP + Water + Selenide -> AMP + hydrogenphosphate + Selenophosphate  (cytosol)
   Genes: QAG_RS10985

Biosynthesis of siderophore group nonribosomal peptides
1. isochorismatase, EC 3.3.2.1
   Water + Isochorismate -> 2,3-Dihydro-2,3-dihydroxybenzoate + Pyruvate  (cytosol)
   Genes: QAG_RS16255

Unassigned
1. Oxaloacetate Decarboxylase, EC 1.1.1.38, 1.1.1.40, 4.1.1.-, 4.1.1.3
   proton + Oxaloacetate -> Carbon dioxide + Pyruvate  (cytosol)
   Genes: QAG_RS17340 or QAG_RS17380 or QAG_RS17375 or QAG_RS17335
2. ATP:(R)-Glycerate 3-Phosphotransferase Ec:2.7.1.31
   ATP + D-glycerate -> 3-Phospho-D-glycerate + ADP + proton  (cytosol)
   Genes: QAG_RS11345

Oxidative phosphorylation
1. Inorganic Diphosphatase, EC 3.6.1.1
   Water + Diphosphate -> proton + 2 hydrogenphosphate  (cytosol)
   Genes: QAG_RS06815

Lipoate metabolism
1. RE1944, EC 2.3.1.65
   ATP + Lipoate <-> lipoyl-AMP(1-) + Diphosphate  (cytosol)
   Genes: QAG_RS14715 or QAG_RS12025

Lipopolysaccharide biosynthesis
1. dTDP-4-dehydrorhamnose reductase, reversible, EC 1.1.1.133
   dTDP-4-dehydro-6-deoxy-L-mannose(2-) + proton + Nicotinamide adenine dinucleotide phosphate - reduced <-> dTDP-L-rhamnose + Nicotinamide adenine dinucleotide phosphate  (cytosol)
   Genes: QAG_RS09590

Others
1. Peptide-methionine thioredoxin-disulfide S-oxidoreductase
   Water + Peptide-L-methionine + Oxidized thioredoxin <-> Peptide-L-methionine (R)-S-oxide + Reduced thioredoxin  (cytosol)
   Genes: QAG_RS16585

Sulfur metabolism
1. Thioredoxin reductase (EC 1.8.1.9)
   proton + Nicotinamide adenine dinucleotide phosphate - reduced + Oxidized thioredoxin <-> Nicotinamide adenine dinucleotide phosphate + Reduced thioredoxin  (cytosol)
   Genes: QAG_RS05510 or QAG_RS20250